One subsystem of AGORA2 Vibrio sinaloensis AD032, a genome-scale metabolic model of Vibrio sinaloensis AD032, version 2.01: 6 reactions and 8 genes.

reaction | equation | compartment | EC | gene rule | PMID
Oxaloacetate Decarboxylase | H+ + Oxaloacetate => CO2 + Pyruvate | cytosol | 1.1.1.38, 1.1.1.40, 4.1.1.-, 4.1.1.3 | RJ46_RS16340 or (RJ46_RS16345 or RJ46_RS02640) or (RJ46_RS02645 or RJ46_RS16350) | -
Propanoate:CoA ligase (AMP-forming) irreversible | ATP + H+ + Propionate => Propinol adenylate + Diphosphate | cytosol | - | RJ46_RS01020 | -
Propinol Adenylate:Coa Ligase (AMP-Forming) Ec:6.2.1.17 Ec:6.2.1.1 | Propinol adenylate + CoA <=> AMP + H+ + Propanoyl-CoA | cytosol | 6.2.1.17 | RJ46_RS01020 | -
ATP:(R)-Glycerate 3-Phosphotransferase Ec:2.7.1.31 | ATP + D-glycerate => 3-Phospho-D-glycerate + ADP + H+ | cytosol | 2.7.1.31 | RJ46_RS05895 | -
Isocitrate:NADP+ Oxidoreductase (Decarboxylating) Ec:1.1.1.42 | Isocitrate + NADP+ <=> oxalatosuccinate(3-) + H+ + NADPH | cytosol | 1.1.1.42 | RJ46_RS16030 | -
Oxalosuccinate:NADP+ Oxidoreductase (Decarboxylating) Ec:1.1.1.42 | oxalatosuccinate(3-) + H+ => 2-Oxoglutarate + CO2 | cytosol | 1.1.1.42 | RJ46_RS16030 | -

Genes: RJ46_RS16340, RJ46_RS16345, RJ46_RS02640, RJ46_RS02645, RJ46_RS16350, RJ46_RS16030, RJ46_RS01020, RJ46_RS05895

Subsystem: Unassigned